AGORA2 Pseudomonas aeruginosa C3719: Reactions with no subsystem
Organism: Pseudomonas aeruginosa C3719
3 reactions and 3 genes.

- Ephedrine + Nicotinamide adenine dinucleotide ⇌ 2 proton + Nicotinamide adenine dinucleotide - reduced + (R)-2-Methylimino-1-phenylpropan-1-ol in the cytoplasm. (-)-Ephedrine:NAD+ 2-oxidoreductase, encoded by PACG_RS10865.
- timnodonic acid C20:5, n-3 ⇌ (5Z,7E,9E,14Z,17Z)-Eicosapentaenoate in the cytoplasm. (5Z,8Z,11Z,14Z,17Z)-eicosapentaenoate delta8,11-delta7,9-isomerase, encoded by WP_003093628.1 or WP_003117652.1.
- 0.0079397 10-Formyltetrahydrofolate + 0.0079397 2-Demethylmenaquinone 8 + 0.0079397 5-Methyltetrahydrofolate + 0.0079397 acyl carrier protein + 0.0018061 Peptidoglycan polymer (n subunits) + 0.0079397 Adenosylcobalamin + 0.26756 L-alanine + 0.0079397 S-Adenosyl-L-methionine + 0.1934 L-arginine + 0.14833 L-asparagine + 0.14833 L-aspartate + 41.2914 ATP + 0.0079397 calcium(2+) + 0.0079397 Chloride + 0.0085871 cardiolipin (tetraoctadecanoyl, n-C18:0) + 0.0085871 cardiolipin (14-methyl-hexadecanoyl, anteiso-C17) + 0.0085871 cardiolipin (15-methyl-hexadecanoyl, iso-C17) + 0.0079397 Coenzyme A + 0.0079397 Co2+ + 0.025039 core oligosaccharide lipid A + 0.026124 CTP + 0.0079397 Cu2+ + 0.056954 L-cysteine + 0.0088935 dATP + 0.017975 dCTP + 0.017975 dGTP + DNA replication + 0.02504 dTDP-L-rhamnose + 0.0088935 dTTP + 0.0079397 Flavin adenine dinucleotide oxidized + 0.0079397 Fe2+ + 0.0079397 Fe3+ + 0.261 L-glutamine + 0.261 L-glutamate + 0.40933 Glycine + 0.0079397 Reduced glutathione + 0.042403 GTP + 41.257 proton + 0.081948 L-histidine + 0.27043 L-isoleucine + 0.0079397 potassium + 0.02504 KDO(2)-lipid IV(A) with laurate + 0.34746 L-leucine + 0.3237 L-lysine + 0.1135 L-methionine + 0.0079397 magnesium + 0.0079397 Mn2+ + 0.0079397 Menaquinone 8 + 0.0079397 Nicotinamide adenine dinucleotide + 0.0079397 Nicotinamide adenine dinucleotide phosphate + 0.0085871 phosphatidylethanolamine (dioctadecanoyl, n-C18:0) + 0.0085871 Phosphatidylethanolamine (14-methyl-hexadecanoyl, anteiso-C17) + 0.0085871 Phosphatidylethanolamine (15-methyl-hexadecanoyl, iso-C17) + 0.0085871 Phosphatidylglycerol (dioctadecanoyl, n-C18:0) + 0.0085871 Phosphatidylglycerol (14-methyl-hexadecanoyl, anteiso-C17) + 0.0085871 Phosphatidylglycerol (15-methyl-hexadecanoyl, iso-C17) + 0.17619 L-phenylalanine + 0.0079397 Protoheme + 0.16103 L-proline + Protein biosynthesis + 0.0079397 Putrescine + 0.0079397 Pyridoxal 5-phosphate + 0.0079397 Ubiquinone-8 + 0.0079397 Riboflavin + RNA transcription + 0.21675 L-serine + 0.0079397 Siroheme + 0.0079397 sulfate + 0.0079397 Spermidine + 0.0079397 5,6,7,8-Tetrahydrofolate + 0.0079397 Thiamine diphosphate + 0.18684 L-threonine + 0.054496 L-tryptophan + 0.11104 L-tyrosine + 0.0018061 Undecaprenyl diphosphate + 0.028225 UTP + 0.30772 L-valine + 0.0079397 Zinc → 0.0072242 Peptidoglycan polymer (n-1 subunits) + 41.257 ADP + 0.0079397 apoprotein + Produced biomass + 0.0079397 Cobinamide + 0.0079397 5,6-Dimethylbenzimidazole + 45.354 Water + 41.2491 hydrogenphosphate + 0.18488 Diphosphate in the cytoplasm. bio1, no gene assigned.

Genes: PACG_RS10865, WP_003093628.1, WP_003117652.1